One subsystem of E. coli iJR904 (bioasp/meneco-pp), a genome-scale metabolic model of an organism or community that the file does not name: 58 reactions.
The model file names no subsystems; reactions are grouped by the subsystem or pathway that their identifiers have in BiGG, VMH, KEGG or MetaCyc, so a group may be only a fragment of its pathway.

- N-Acetyl-D-glucosamine [extraorganism] + Phosphoenolpyruvate [cytosol] => Pyruvate [cytosol] + N-Acetyl-D-glucosamine 6-phosphate [cytosol]. N-Acetyl-D-glucosamine transport via PEP:Pyr PTS, no gene assigned.
- Adenosine [extraorganism] + H+ [extraorganism] => H+ [cytosol] + Adenosine [cytosol]. Adenosine transport in via proton symport, no gene assigned.
- Adenosine [extraorganism] + H+ [extraorganism] <=> H+ [cytosol] + Adenosine [cytosol]. ADNt2r, no gene assigned.
- ala-L [extraorganism] + ATP C10H12N5O13P3 [cytosol] + H2O [cytosol] => ADP C10H12N5O10P2 [cytosol] + H+ [cytosol] + ala-L [cytosol] + Phosphate [cytosol]. L-alanine transport via ABC system, no gene assigned.
- arab-L [extraorganism] + ATP C10H12N5O13P3 [cytosol] + H2O [cytosol] => ADP C10H12N5O10P2 [cytosol] + H+ [cytosol] + Phosphate [cytosol] + arab-L [cytosol]. L-arabinose transport via ABC system (EC 3.6.3.17), no gene assigned.
- arab-L [extraorganism] + H+ [extraorganism] <=> H+ [cytosol] + arab-L [cytosol]. L-arabinose transport via proton symport, no gene assigned.
- asn-L [extraorganism] + H+ [extraorganism] <=> H+ [cytosol] + asn-L [cytosol]. L asparagine reversible transport via proton symport, no gene assigned.
- asp-L [extraorganism] + ATP C10H12N5O13P3 [cytosol] + H2O [cytosol] => ADP C10H12N5O10P2 [cytosol] + H+ [cytosol] + asp-L [cytosol] + Phosphate [cytosol]. L-aspartate transport via ABC system (EC 3.6.3.21), no gene assigned.
- Cytosine [extraorganism] + H+ [extraorganism] => H+ [cytosol] + Cytosine [cytosol]. Cytosine transport in via proton symport, no gene assigned.
- ATP C10H12N5O13P3 [cytosol] + cys-L [extraorganism] + H2O [cytosol] => ADP C10H12N5O10P2 [cytosol] + H+ [cytosol] + cys-L [cytosol] + Phosphate [cytosol]. L-cysteine transport via ABC system (EC 3.6.3.21), no gene assigned.
- ala-D [extraorganism] + H+ [extraorganism] <=> H+ [cytosol] + ala-D [cytosol]. D-alanine transport via proton symport, no gene assigned.
- Dihydroxyacetone [extraorganism] <=> Dihydroxyacetone [cytosol]. Dihydroxyacetone transport via facilitated diffusion, no gene assigned.
- ATP C10H12N5O13P3 [cytosol] + Fe2+ [extraorganism] + H2O [cytosol] => ADP C10H12N5O10P2 [cytosol] + H+ [cytosol] + Phosphate [cytosol] + Fe2+ [cytosol]. Iron (II) transport via ABC system, no gene assigned.
- galctn-D [extraorganism] + H+ [extraorganism] <=> galctn-D [cytosol] + H+ [cytosol]. D-galactonate transport via proton symport, reversible, no gene assigned.
- Galactitol [extraorganism] + Phosphoenolpyruvate [cytosol] => Pyruvate [cytosol] + Galactitol 1-phosphate [cytosol]. Galactitol transport via PEP:Pyr PTS, no gene assigned.
- ATP C10H12N5O13P3 [cytosol] + D-Galactose [extraorganism] + H2O [cytosol] => ADP C10H12N5O10P2 [cytosol] + H+ [cytosol] + D-Galactose [cytosol] + Phosphate [cytosol]. D-galactose transport via ABC system (EC 3.6.3.17), no gene assigned.
- D-Galactose [extraorganism] + H+ [extraorganism] => H+ [cytosol] + D-Galactose [cytosol]. D galactose transport in via proton symport, no gene assigned.
- D-Gluconate [extraorganism] + H+ [extraorganism] <=> H+ [cytosol] + D-Gluconate [cytosol]. D-gluconate transport via proton symport, reversible, no gene assigned.
- glc-D [extraorganism] + Phosphoenolpyruvate [cytosol] => Pyruvate [cytosol] + D-Glucose 6-phosphate [cytosol]. D-glucose transport via PEP:Pyr PTS, no gene assigned.
- ATP C10H12N5O13P3 [cytosol] + gln-L [extraorganism] + H2O [cytosol] => ADP C10H12N5O10P2 [cytosol] + H+ [cytosol] + Phosphate [cytosol] + gln-L [cytosol]. L-glutamine transport via ABC system (EC 3.6.3.21), no gene assigned.
- ATP C10H12N5O13P3 [cytosol] + glu-L [extraorganism] + H2O [cytosol] => ADP C10H12N5O10P2 [cytosol] + H+ [cytosol] + glu-L [cytosol] + Phosphate [cytosol]. L-glutamate transport via ABC system (EC 3.6.3.21), no gene assigned.
- glu-L [extraorganism] + H+ [extraorganism] <=> H+ [cytosol] + glu-L [cytosol]. L glutamate transport via proton symport  reversible, no gene assigned.
- glu-L [extraorganism] + Sodium [extraorganism] => glu-L [cytosol] + Sodium [cytosol]. Na+/glutamate symport, no gene assigned.
- ATP C10H12N5O13P3 [cytosol] + Glycine betaine [extraorganism] + H2O [cytosol] => ADP C10H12N5O10P2 [cytosol] + H+ [cytosol] + Glycine betaine [cytosol] + Phosphate [cytosol]. Glycine betaine transport via ABC system, no gene assigned.
- ATP C10H12N5O13P3 [cytosol] + Glycerol 3-phosphate [extraorganism] + H2O [cytosol] => ADP C10H12N5O10P2 [cytosol] + H+ [cytosol] + Phosphate [cytosol] + Glycerol 3-phosphate [cytosol]. Sn-Glycerol 3-phosphate transport via ABC system (EC 3.6.3.20), no gene assigned.
- Glycerol 3-phosphate [extraorganism] + Phosphate [cytosol] => Phosphate [extraorganism] + Glycerol 3-phosphate [cytosol]. Glycerol-3-phosphate : phosphate antiporter, no gene assigned.
- H+ [extraorganism] + Hexadecanoate (n-C16:0) [extraorganism] => H+ [cytosol] + Hexadecanoate (n-C16:0) [cytosol]. Hexadecanoate transport via proton symport, no gene assigned.
- ATP C10H12N5O13P3 [cytosol] + H2O [cytosol] + his-L [extraorganism] => ADP C10H12N5O10P2 [cytosol] + H+ [cytosol] + his-L [cytosol] + Phosphate [cytosol]. L-histidine transport via ABC system (EC 3.6.3.21), no gene assigned.
- H+ [extraorganism] + his-L [extraorganism] <=> H+ [cytosol] + his-L [cytosol]. L histidine reversible transport via proton symport, no gene assigned.
- ATP C10H12N5O13P3 [cytosol] + H2O [cytosol] + ile-L [extraorganism] => ADP C10H12N5O10P2 [cytosol] + H+ [cytosol] + Phosphate [cytosol] + ile-L [cytosol]. L-isoleucine transport via ABC system, no gene assigned.
- H+ [extraorganism] + Inosine [extraorganism] => H+ [cytosol] + Inosine [cytosol]. Inosine transport in via proton symport, no gene assigned.
- H+ [extraorganism] + Inosine [extraorganism] <=> H+ [cytosol] + Inosine [cytosol]. INSt2r, no gene assigned.
- ATP C10H12N5O13P3 [cytosol] + H2O [cytosol] + Potassium [extraorganism] => ADP C10H12N5O10P2 [cytosol] + H+ [cytosol] + Phosphate [cytosol] + Potassium [cytosol]. Potassium ABC transporter (EC 3.6.3.10, 3.6.3.12), no gene assigned.
- ATP C10H12N5O13P3 [cytosol] + H2O [cytosol] + leu-L [extraorganism] => leu-L [cytosol] + ADP C10H12N5O10P2 [cytosol] + H+ [cytosol] + Phosphate [cytosol]. L-leucine transport via ABC system, no gene assigned.
- H+ [extraorganism] + leu-L [extraorganism] <=> leu-L [cytosol] + H+ [cytosol]. L leucine reversible transport via proton symport, no gene assigned.
- ATP C10H12N5O13P3 [cytosol] + H2O [cytosol] + Maltohexaose [extraorganism] => Maltohexaose [cytosol] + ADP C10H12N5O10P2 [cytosol] + H+ [cytosol] + Phosphate [cytosol]. Maltohexaose transport via ABC system, no gene assigned.
- ATP C10H12N5O13P3 [cytosol] + H2O [cytosol] + Maltotriose C18H32O16 [extraorganism] => ADP C10H12N5O10P2 [cytosol] + Maltotriose C18H32O16 [cytosol] + H+ [cytosol] + Phosphate [cytosol]. Maltotriose transport via ABC system (EC 3.6.3), no gene assigned.
- ATP C10H12N5O13P3 [cytosol] + H2O [cytosol] + Maltose C12H22O11 [extraorganism] => ADP C10H12N5O10P2 [cytosol] + H+ [cytosol] + Phosphate [cytosol] + Maltose C12H22O11 [cytosol]. Maltose transport via ABC system (EC 3.6.3.19), no gene assigned.
- D-Mannose [extraorganism] + Phosphoenolpyruvate [cytosol] => Pyruvate [cytosol] + D-Mannose 6-phosphate [cytosol]. D-mannose transport via PEP:Pyr PTS, no gene assigned.
- ATP C10H12N5O13P3 [cytosol] + H2O [cytosol] + met-D [extraorganism] => ADP C10H12N5O10P2 [cytosol] + H+ [cytosol] + Phosphate [cytosol] + met-D [cytosol]. D-methionine transport via ABC system, no gene assigned.
- ATP C10H12N5O13P3 [cytosol] + H2O [cytosol] + met-L [extraorganism] => ADP C10H12N5O10P2 [cytosol] + H+ [cytosol] + Phosphate [cytosol] + met-L [cytosol]. L-methionine transport via ABC system, no gene assigned.
- D-Mannitol [extraorganism] + Phosphoenolpyruvate [cytosol] => Pyruvate [cytosol] + D-Mannitol 1-phosphate [cytosol]. Mannitol transport via PEP:Pyr PTS, no gene assigned.
- H+ [extraorganism] + Nitrite [extraorganism] <=> Nitrite [cytosol] + H+ [cytosol]. Nitrite transport in via proton symport, reversible, no gene assigned.
- H+ [extraorganism] + phe-L [extraorganism] <=> H+ [cytosol] + phe-L [cytosol]. L phenylalanine reversible transport via proton symport, no gene assigned.
- ATP C10H12N5O13P3 [cytosol] + H2O [cytosol] + Putrescine [extraorganism] => Putrescine [cytosol] + ADP C10H12N5O10P2 [cytosol] + H+ [cytosol] + Phosphate [cytosol]. Putrescine transport via ABC system (EC 3.6.3.31), no gene assigned.
- ATP C10H12N5O13P3 [cytosol] + H2O [cytosol] + rib-D [extraorganism] => ADP C10H12N5O10P2 [cytosol] + H+ [cytosol] + rib-D [cytosol] + Phosphate [cytosol]. D-ribose transport via ABC system (EC 3.6.3.17), no gene assigned.
- H+ [cytosol] + Succinate [cytosol] => H+ [extraorganism] + Succinate [extraorganism]. SUCCt2b, no gene assigned.
- Succinate [cytosol] + tartr-L [extraorganism] <=> tartr-L [cytosol] + Succinate [extraorganism]. Tartrate/succinate antiporter, no gene assigned.
- Phosphoenolpyruvate [cytosol] + Sucrose C12H22O11 [extraorganism] => Pyruvate [cytosol] + Sucrose 6-phosphate [cytosol]. Sucrose transport via PEP:Pyr PTS, no gene assigned.
- H+ [extraorganism] + Thymidine C10H14N2O5 [extraorganism] => Thymidine C10H14N2O5 [cytosol] + H+ [cytosol]. Thymidine transport in via proton symport, no gene assigned.
- ATP C10H12N5O13P3 [cytosol] + H2O [cytosol] + Thiamin [extraorganism] => ADP C10H12N5O10P2 [cytosol] + H+ [cytosol] + Thiamin [cytosol] + Phosphate [cytosol]. Thiamine transport via ABC system, no gene assigned.
- H+ [extraorganism] + thr-L [extraorganism] <=> thr-L [cytosol] + H+ [cytosol]. L threonine reversible transport via proton symport, no gene assigned.
- Phosphoenolpyruvate [cytosol] + Trehalose [extraorganism] => Alpha,alpha'-Trehalose 6-phosphate [cytosol] + Pyruvate [cytosol]. Trehalose transport via PEP:Pyr PTS (EC 2.7.1.69), no gene assigned.
- H+ [extraorganism] + trp-L [extraorganism] <=> trp-L [cytosol] + H+ [cytosol]. L tryptophan reversible transport via proton symport, no gene assigned.
- ATP C10H12N5O13P3 [cytosol] + H2O [cytosol] + Thiosulfate [extraorganism] => ADP C10H12N5O10P2 [cytosol] + H+ [cytosol] + Phosphate [cytosol] + Thiosulfate [cytosol]. Thiosulfate transport via ABC system (EC 3.6.3.25), no gene assigned.
- ATP C10H12N5O13P3 [cytosol] + H2O [cytosol] + val-L [extraorganism] => ADP C10H12N5O10P2 [cytosol] + H+ [cytosol] + val-L [cytosol] + Phosphate [cytosol]. L-valine transport via ABC system, no gene assigned.
- H+ [extraorganism] + val-L [extraorganism] <=> H+ [cytosol] + val-L [cytosol]. L valine reversible transport via proton symport, no gene assigned.
- H+ [extraorganism] + xyl-D [extraorganism] => H+ [cytosol] + xyl-D [cytosol]. D-xylose transport in via proton symport, no gene assigned.

Subsystem: Transport